KBase model GCF_000195735.1: Streptomycin biosynthesis
Organism: Rickettsia prowazekii str. Madrid E
6 reactions and 1 gene.
The model file names no subsystems; reactions are grouped by the subsystem or pathway that their identifiers have in BiGG, VMH, KEGG or MetaCyc, so a group may be only a fragment of its pathway.

1. 1D-myo-Inositol 3-phosphate phosphohydrolase (rxn00883_c0), EC 3.1.3.25
   H2O + Inositol 3-phosphate => Phosphate + L-Inositol  (cytosol)
   Genes: RP239
   KEGG R01187

2. myo-Inositol:NAD+ 2-oxidoreductase (rxn00879_c0), EC 1.1.1.18
   NAD + L-Inositol => NADH + H+ + 2-Inosose  (cytosol)
   KEGG R01183

3. dTTP:alpha-D-glucose-1-phosphate thymidylyltransferase (rxn01675_c0), EC 2.7.7.24
   Glucose-1-phosphate + TTP => PPi + dTDPglucose  (cytosol)
   KEGG R02328

4. dTDPglucose 4,6-hydro-lyase (rxn01997_c0), EC 4.2.1.46
   dTDPglucose => H2O + dTDP-4-oxo-6-deoxy-D-glucose  (cytosol)
   KEGG R06513

5. dTDP-4-dehydro-6-deoxy-D-glucose 3,5-epimerase (rxn02000_c0), EC 5.1.3.13
   dTDP-4-oxo-6-deoxy-D-glucose => dTDP-4-oxo-L-rhamnose  (cytosol)
   KEGG R06514

6. dTDP-6-deoxy-L-mannose:NADP+ 4-oxidoreductase (rxn02003_c0), EC 1.1.1.133
   NADPH + H+ + dTDP-4-oxo-L-rhamnose => NADP + dTDP-rhamnose  (cytosol)
   KEGG R02777